One subsystem of Path2Models BMID000000141737, a genome-scale metabolic model of Francisella tularensis subsp. holarctica (strain FTNF002-00 / FTA): 9 reactions and 10 genes.
The model assigns no subsystems; reactions are grouped by the KEGG pathway of their KEGG reaction, so a group may be only a fragment of its pathway. Arrows are two-way because the pipeline did not curate directions.

1. isocitrate hydro-lyase (cis-aconitate-forming), EC 4.2.1.3
   H2O + cis-aconitate(3-) <-> isocitrate(3-)  (intracellular)
   Genes: FTA_1878

2. citrate hydro-lyase (cis-aconitate-forming), EC 4.2.1.3, 4.2.1.4
   H2O + cis-aconitate(3-) <-> citrate  (intracellular)
   Genes: FTA_1878

3. acetyl-CoA:oxaloacetate C-acetyltransferase (thioester-hydrolysing), EC 2.3.3.1, 2.3.3.3, 4.1.3.7
   H2O + acetyl-CoA(4-) + oxaloacetate <-> H(+) + CoA + citrate  (intracellular)
   Genes: FTA_1895

4. L-Glutamate:ammonia ligase (ADP-forming), EC 6.3.1.2
   H(+) + L-glutamine zwitterion + ADP + phosphate <-> NH4(+) + ATP + L-glutamate  (intracellular)
   Genes: FTA_2006 or FTA_2007

5. glycine synthase, EC 1.4.4.2, 1.8.1.4, 2.1.2.10
   glycine + (6S)-5,6,7,8-tetrahydrofolate + NAD(+) <-> NADH(2-) + CO(2) + NH4(+) + (6R)-5,10-methylenetetrahydrofolate  (intracellular)
   Genes: FTA_0504 or FTA_1497 or FTA_0503

6. 5,10-Methylenetetrahydrofolate:glycine hydroxymethyltransferase, EC 2.1.2.1
   (6R)-5,10-methylenetetrahydrofolate + H2O + glycine <-> L-serine + (6S)-5,6,7,8-tetrahydrofolate  (intracellular)
   Genes: FTA_0743 or FTA_0503

7. L-Serine:glyoxylate aminotransferase, EC 2.6.1.45
   L-serine + glyoxylate <-> glycine + 3-hydroxypyruvate  (intracellular)
   Genes: FTA_0743

8. (S)-malate:NAD+ oxidoreductase, EC 1.1.1.299, 1.1.1.37, 1.1.1.38
   H(+) + NADH(2-) + oxaloacetate <-> NAD(+) + (S)-malate  (intracellular)
   Genes: FTA_1040

9. 2-Phosphoglycolate phosphohydrolase, EC 3.1.3.18
   H2O + 2-phosphonatoglycolate(3-) <-> glycolate + phosphate  (intracellular)
   Genes: FTA_1654

Genes: FTA_1878, FTA_1895, FTA_1040, FTA_2006, FTA_2007, FTA_0743, FTA_0503, FTA_1654, FTA_0504, FTA_1497

Subsystem: Glyoxylate and dicarboxylate metabolism